Propanoate metabolism - Shewanella sp. ANA-3
KEGG pathway shn00640
Organism: Shewanella sp. ANA-3 (Prokaryotes > Bacteria > other Gammaproteobacteria > Shewanella)
The steps and any description are KEGG's general ones. This genome's genes are matched to them by orthology.
Class: Metabolism > Carbohydrate metabolism

## Methylcitrate cycle (module M00982, complete in this genome)
1. Oxaloacetate + Propanoyl-CoA <=> 2-Methylcitrate. 2-Methylcitrate + CoA <=> Propanoyl-CoA + Oxaloacetate + H2O (R00931, EC 2.3.3.5). Catalysed by 2-methylcitrate synthase: Shewana3_3826.
2. 2-Methylcitrate => 2-Methyl-trans-aconitate. 2-Methylcitrate <=> 2-Methyl-trans-aconitate + H2O (R11263, EC 4.2.1.117). Catalysed by 2-methylcitrate dehydratase (2-methyl-trans-aconitate forming): Shewana3_3827.
3. 2-Methyl-trans-aconitate <=> (Z)-But-2-ene-1,2,3-tricarboxylate (R11264, EC 5.3.3.-). Catalysed by 2-methylaconitate isomerase: Shewana3_3828.
4. (Z)-But-2-ene-1,2,3-tricarboxylate <=> (2S,3R)-3-Hydroxybutane-1,2,3-tricarboxylate. (2S,3R)-3-Hydroxybutane-1,2,3-tricarboxylate <=> (Z)-But-2-ene-1,2,3-tricarboxylate + H2O (R04425, EC 4.2.1.99). Catalysed by aconitate hydratase 2 / 2-methylisocitrate dehydratase: Shewana3_0433.
5. (2S,3R)-3-Hydroxybutane-1,2,3-tricarboxylate <=> Succinate. (2S,3R)-3-Hydroxybutane-1,2,3-tricarboxylate <=> Pyruvate + Succinate (R00409, EC 4.1.3.30). Catalysed by methylisocitrate lyase: Shewana3_3825.
6. Succinate => Fumarate. Quinone + Succinate <=> Hydroquinone + Fumarate (R02164, EC 1.3.5.1). Catalysed by succinate dehydrogenase flavoprotein subunit: Shewana3_1708; succinate dehydrogenase iron-sulfur subunit: Shewana3_1709; succinate dehydrogenase cytochrome b subunit: Shewana3_1706; succinate dehydrogenase membrane anchor subunit: Shewana3_1707.
7. Fumarate => (S)-Malate. (S)-Malate <=> Fumarate + H2O (R01082, EC 4.2.1.2). Catalysed by fumarate hydratase, class I: Shewana3_2302.
8. (S)-Malate => Oxaloacetate. (S)-Malate + NAD+ <=> Oxaloacetate + NADH + H+ (R00342, EC 1.1.1.37). Catalysed by malate dehydrogenase: Shewana3_3509.

## Further reactions
- Propenoyl-CoA <=> 3-Hydroxypropionyl-CoA. 3-Hydroxypropionyl-CoA <=> Propenoyl-CoA + H2O (R03045, EC 4.2.1.17). Catalysed by 3-hydroxyacyl-CoA dehydrogenase / enoyl-CoA hydratase / 3-hydroxybutyryl-CoA epimerase: Shewana3_1461; 3-hydroxyacyl-CoA dehydrogenase / enoyl-CoA hydratase / 3-hydroxybutyryl-CoA epimerase / enoyl-CoA isomerase: Shewana3_0024.
- 3-Oxopropanoate => Acetyl-CoA. 3-Oxopropanoate + CoA + NAD+ <=> Acetyl-CoA + CO2 + NADH + H+ (R00705, EC 1.2.1.18, 1.2.1.27). Catalysed by malonate-semialdehyde dehydrogenase (acetylating) / methylmalonate-semialdehyde dehydrogenase: Shewana3_3107, Shewana3_2770.
- 3-Oxopropanoate => Acetyl-CoA. 3-Oxopropanoate + CoA + NADP+ <=> Acetyl-CoA + CO2 + NADPH + H+ (R00706, EC 1.2.1.18). Catalysed by malonate-semialdehyde dehydrogenase (acetylating) / methylmalonate-semialdehyde dehydrogenase: Shewana3_3107, Shewana3_2770.
- Propanoyl-CoA <=> Propionyladenylate. Propionyladenylate + CoA <=> AMP + Propanoyl-CoA (R00926, EC 6.2.1.1, 6.2.1.17). Catalysed by acetyl-CoA synthetase: Shewana3_2523; propionyl-CoA synthetase: Shewana3_1675.
- Propionyladenylate <=> Propanoate. ATP + Propanoate <=> Diphosphate + Propionyladenylate (R01354, EC 6.2.1.1, 6.2.1.17). Catalysed by acetyl-CoA synthetase: Shewana3_2523; propionyl-CoA synthetase: Shewana3_1675.
- Propanoyl phosphate <=> Propanoyl-CoA. Propanoyl-CoA + Orthophosphate <=> Propanoyl phosphate + CoA (R00921, EC 2.3.1.8). Catalysed by phosphate acetyltransferase: Shewana3_1551.
- 2-Oxobutanoate <=> Propanoyl-CoA. 2-Oxobutanoate + CoA <=> Propanoyl-CoA + Formate (R06987, EC 2.3.1.54). Catalysed by formate C-acetyltransferase: Shewana3_1555.
- Thiamin diphosphate + 2-Oxobutanoate => 2-(alpha-Hydroxypropyl)thiamine diphosphate. 2-Oxobutanoate + Thiamin diphosphate <=> 2-(alpha-Hydroxypropyl)thiamine diphosphate + CO2 (R10996, EC 1.2.4.4). Catalysed by 2-oxoisovalerate dehydrogenase E1 component subunit alpha: Shewana3_2131; 2-oxoisovalerate dehydrogenase E1 component subunit beta: Shewana3_2130.
- 2-(alpha-Hydroxypropyl)thiamine diphosphate + Enzyme N6-(lipoyl)lysine <=> Enzyme N6-(S-propyldihydrolipoyl)lysine + Thiamin diphosphate (R10997, EC 1.2.4.4). Catalysed by 2-oxoisovalerate dehydrogenase E1 component subunit alpha: Shewana3_2131; 2-oxoisovalerate dehydrogenase E1 component subunit beta: Shewana3_2130.
- Enzyme N6-(S-propyldihydrolipoyl)lysine => Enzyme N6-(dihydrolipoyl)lysine + Propanoyl-CoA. Propanoyl-CoA + Enzyme N6-(dihydrolipoyl)lysine <=> CoA + Enzyme N6-(S-propyldihydrolipoyl)lysine (R10998, EC 2.3.1.168). Catalysed by 2-oxoisovalerate dehydrogenase E2 component (dihydrolipoyl transacylase): Shewana3_2129.
- Enzyme N6-(dihydrolipoyl)lysine => Enzyme N6-(lipoyl)lysine. Enzyme N6-(dihydrolipoyl)lysine + NAD+ <=> Enzyme N6-(lipoyl)lysine + NADH + H+ (R07618, EC 1.8.1.4). Catalysed by dihydrolipoyl dehydrogenase: Shewana3_0428.
- Propanoate <=> Propanoyl phosphate. ATP + Propanoate <=> ADP + Propanoyl phosphate (R01353, EC 2.7.2.1). Catalysed by acetate kinase: Shewana3_1552.
- 3-Oxopropanoate <=> beta-Alanine. L-Alanine + 3-Oxopropanoate <=> Pyruvate + beta-Alanine (R00907, EC 2.6.1.18). Catalysed by beta-alanine--pyruvate transaminase: Shewana3_3106.
- beta-Alanine <=> 3-Oxopropanoate. beta-Alanine + 2-Oxoglutarate <=> 3-Oxopropanoate + L-Glutamate (R00908, EC 2.6.1.19). Catalysed by 4-aminobutyrate aminotransferase / (S)-3-amino-2-methylpropionate transaminase / 5-aminovalerate transaminase: Shewana3_3091.
- Acetyl-CoA => Malonyl-CoA. ATP + Acetyl-CoA + HCO3- <=> ADP + Orthophosphate + Malonyl-CoA (R00742, EC 6.4.1.2). Catalysed by acetyl-CoA carboxylase biotin carboxyl carrier protein: Shewana3_0510.
- (S)-Methylmalonate semialdehyde => Propanoyl-CoA. (S)-Methylmalonate semialdehyde + CoA + NAD+ <=> Propanoyl-CoA + CO2 + NADH + H+ (R00935, EC 1.2.1.27). Catalysed by malonate-semialdehyde dehydrogenase (acetylating) / methylmalonate-semialdehyde dehydrogenase: Shewana3_3107, Shewana3_2770.
- Succinate <=> Succinyl-CoA. ATP + Succinate + CoA <=> ADP + Orthophosphate + Succinyl-CoA (R00405, EC 6.2.1.5). Catalysed by succinyl-CoA synthetase alpha subunit: Shewana3_1713; succinyl-CoA synthetase beta subunit: Shewana3_1712.
- Methylglyoxal => Hydroxyacetone. Methylglyoxal + NADPH + H+ <=> Hydroxyacetone + NADP+ (R02528, EC 1.1.1.-). Catalysed by NADP-dependent alcohol dehydrogenase: Shewana3_0261.

## Modules complete in this genome
- Methylcitrate cycle (M00982)
